Burkholderia cepacia R1808 SEED model (ModelSEED/ProjectNotebooks): Reactions with no subsystem (part 10 of 11)
Organism: Burkholderia cepacia
972 reactions and 588 genes.

reaction | equation | compartment | EC | gene rule | PMID
rxn06493: dihydrolipoylprotein:NAD+ oxidoreductase | NAD + Dihydrolipolprotein ⇌ NADH + H+ + Lipoylprotein | cytosol | 1.8.1.4 | peg.4727 or (peg.4727 and peg.4728) | -
rxn10309: stearoyl-lipoteichoic acid synthesis (n=24), linked, N-acetylglucosamine substituted | 24 UDP-N-acetylglucosamine + Stearoyllipoteichoic acid (n=24), linked, unsubstituted ⇌ 24 UDP + Stearoyllipoteichoic acid (n=24), linked, N-acetyl-D-glucosamine | cytosol | 2.7.8.- | peg.1723 or peg.1725 | -
rxn05250: FACOAL160(ISO) | ATP + CoA + H+ + fa6 → PPi + AMP + fa6coa | cytosol | 6.2.1.3 | peg.3384 or peg.3910 or peg.5399 | -
rxn10174: maltohexaose transport via ABC system | H2O [cytosol] + ATP [cytosol] + Maltohexaose [extracellular] → ADP [cytosol] + Phosphate [cytosol] + H+ [cytosol] + Maltohexaose [cytosol] | several | - | peg.2959 or peg.2960 or peg.2961 or peg.32 | -
rxn12432: transport of malonate [extraorganism-cytosol](secondary symport) | Malonate [extracellular] + Na+ [extracellular] ⇌ Malonate [cytosol] + Na+ [cytosol] | several | - | peg.4268 and peg.4269 | -
rxn12206: malonate decarboxylase | H+ + Malonate → CO2 + Acetate | cytosol | 4.1.1.88, 4.1.1.89 | peg.4261 and peg.4262 and peg.4263 and peg.4264 and peg.4265 and peg.4266 and peg.4267 | -
rxn05165: L-Proline-ABC transport | H2O [cytosol] + ATP [cytosol] + L-Proline [extracellular] → ADP [cytosol] + Phosphate [cytosol] + H+ [cytosol] + L-Proline [cytosol] | several | 3.6.3.22 | peg.1542 or peg.1547 or peg.1584 or peg.1586 or peg.1602 or peg.1604 or peg.1605 | -
rxn05170: Maltose-ABC transport | H2O [cytosol] + ATP [cytosol] + Maltose [extracellular] → ADP [cytosol] + Phosphate [cytosol] + H+ [cytosol] + Maltose [cytosol] | several | 3.6.3.18, 3.6.3.19, 3.A.1.1.- | (peg.2959 and peg.2960 and peg.2961) or peg.30 or peg.32 | -
rxn12850: Gly-Phe ABC transporters | H2O [cytosol] + ATP [cytosol] + Gly-Phe [extracellular] → ADP [cytosol] + Phosphate [cytosol] + Gly-Phe [cytosol] | several | 3.A.1.5.- | peg.1048 or peg.1049 or peg.1050 or peg.1051 or peg.1052 or peg.1860 or peg.1861 or peg.1862 or peg.1863 or peg.1864 or peg.2800 or peg.3037 or peg.937 | -
rxn00095: P1,P4-Bis(5'-nucleosyl)-tetraphosphate nucleotidebisphosphohydrolase | H2O + AppppA → 2 ADP | cytosol | 3.6.1.41 | peg.1710 | -
rxn02911: (S)-3-Hydroxydodecanoyl-CoA hydro-lyase | (S)-3-Hydroxydodecanoyl-CoA ⇌ H2O + (2E)-Dodecenoyl-CoA | cytosol | 4.2.1.17 | peg.2370 or peg.2372 or peg.3096 or peg.4070 or peg.4766 or peg.5761 or peg.924 | -
rxn10013: acyl-CoA dehydrogenase (dodecanoyl-CoA) | NADH + H+ + (2E)-Dodecenoyl-CoA → NAD + Lauroyl-CoA | cytosol | 1.3.99.3 | peg.4068 or peg.6951 or peg.911 | -
rxn05163: Putrescine-ABC transport | H2O [cytosol] + ATP [cytosol] + Putrescine [extracellular] → ADP [cytosol] + Phosphate [cytosol] + H+ [cytosol] + Putrescine [cytosol] | several | 3.6.3.31 | (peg.1002 and peg.1003 and peg.1004 and peg.1005 and peg.5357 and peg.5358 and peg.5359 and peg.5360) or (peg.1002 and peg.1003 and peg.1004 and peg.1442 and peg.5357 and peg.5358 and peg.5359 and peg.5360) or (peg.1002 and peg.1003 and peg.1005 and peg.1441 and peg.5357 and peg.5358 and peg.5359 and peg.5360) or (peg.1002 and peg.1003 and peg.1441 and peg.1442 and peg.5357 and peg.5358 and peg.5359 and peg.5360) or (peg.1002 and peg.1004 and peg.1005 and peg.1440 and peg.5357 and peg.5358 and peg.5359 and peg.5360) or (peg.1002 and peg.1004 and peg.1440 and peg.1442 and peg.5357 and peg.5358 and peg.5359 and peg.5360) or (peg.1002 and peg.1005 and peg.1440 and peg.1441 and peg.5357 and peg.5358 and peg.5359 and peg.5360) or (peg.1002 and peg.1440 and peg.1441 and peg.1442 and peg.5357 and peg.5358 and peg.5359 and peg.5360) or (peg.1003 and peg.1004 and peg.1005 and peg.1439 and peg.5357 and peg.5358 and peg.5359 and peg.5360) or (peg.1003 and peg.1004 and peg.1439 and peg.1442 and peg.5357 and peg.5358 and peg.5359 and peg.5360) or (peg.1003 and peg.1005 and peg.1439 and peg.1441 and peg.5357 and peg.5358 and peg.5359 and peg.5360) or (peg.1003 and peg.1439 and peg.1441 and peg.1442 and peg.5357 and peg.5358 and peg.5359 and peg.5360) or (peg.1004 and peg.1005 and peg.1439 and peg.1440 and peg.5357 and peg.5358 and peg.5359 and peg.5360) or (peg.1004 and peg.1439 and peg.1440 and peg.1442 and peg.5357 and peg.5358 and peg.5359 and peg.5360) or (peg.1005 and peg.1439 and peg.1440 and peg.1441 and peg.5357 and peg.5358 and peg.5359 and peg.5360) or (peg.1439 and peg.1440 and peg.1441 and peg.1442 and peg.5357 and peg.5358 and peg.5359 and peg.5360) | -
rxn05515: Cobalamin uptake in via ABC transport | H2O [cytosol] + ATP [cytosol] + Vitamin B12r [extracellular] → ADP [cytosol] + Phosphate [cytosol] + H+ [cytosol] + Vitamin B12r [cytosol] | several | 3.6.3.33 | peg.6589 | -
rxn03247: (S)-Hydroxyoctanoyl-CoA hydro-lyase | (S)-Hydroxyoctanoyl-CoA ⇌ H2O + (2E)-Octenoyl-CoA | cytosol | 4.2.1.17 | peg.2370 or peg.2372 or peg.3096 or peg.4070 or peg.4766 or peg.5761 or peg.924 | -
rxn10011: acyl-CoA dehydrogenase (octanoyl-CoA) | NADH + H+ + (2E)-Octenoyl-CoA → NAD + Octanoyl-CoA | cytosol | 1.3.99.3 | peg.4068 or peg.6951 or peg.911 | -
rxn01360: (S)-Dihydroorotate:oxygen oxidoreductase | O2 + S-Dihydroorotate → H2O2 + Orotate | cytosol | 1.3.3.1 | peg.4760 | -
rxn06777: (S)-3-Hydroxytetradecanoyl-CoA:NAD+ oxidoreductase | NAD + (S)-3-Hydroxytetradecanoyl-CoA ⇌ NADH + H+ + 3-Oxotetradecanoyl-CoA | cytosol | 1.1.1.35 | peg.2372 or peg.4070 or peg.5761 | -
rxn05545: Dipeptide transport via ABC system (ala-thr) | H2O [cytosol] + ATP [cytosol] + ala-L-Thr-L [extracellular] → ADP [cytosol] + Phosphate [cytosol] + H+ [cytosol] + ala-L-Thr-L [cytosol] | several | 3.A.1.5.- | peg.1048 or peg.1049 or peg.1050 or peg.1051 or peg.1052 or peg.1860 or peg.1861 or peg.1862 or peg.1863 or peg.1864 or peg.2800 or peg.3037 or peg.937 | -
rxn10369: Lysophospholipase L1 (2-acylglycerophosphoethanolamine, n-C18:0) (periplasm) | H2O + H+ + L-2-Lysophosphatidylethanolamine → Glycerophosphoethanolamine + ocdca_C18H35O2 | cytosol | 3.1.1.5 | peg.2553 | -
rxn12500: tricarballylate dehydrogenase | Ubiquinone-8 + tricarballylate ⇌ cis-Aconitate + Ubiquinol-8 | cytosol | - | peg.524 and peg.525 | -
rxn05183: D-Methionine-ABC transport | H2O [cytosol] + ATP [cytosol] + D-Methionine [extracellular] → ADP [cytosol] + Phosphate [cytosol] + H+ [cytosol] + D-Methionine [cytosol] | several | 7.4.2.j | (peg.1983 and peg.2034 and peg.2552) or (peg.1983 and peg.2551 and peg.2552) or (peg.2031 and peg.2034 and peg.2552) or (peg.2031 and peg.2551 and peg.2552) or (peg.2034 and peg.2550 and peg.2552) or (peg.2034 and peg.2552 and peg.4028) or (peg.2550 and peg.2551 and peg.2552) or (peg.2551 and peg.2552 and peg.4028) | -
rxn05538: Dipeptide transport via ABC system (gly-pro-L) | H2O [cytosol] + ATP [cytosol] + gly-pro-L [extracellular] → ADP [cytosol] + Phosphate [cytosol] + H+ [cytosol] + gly-pro-L [cytosol] | several | 3.A.1.5.- | peg.1048 or peg.1049 or peg.1050 or peg.1051 or peg.1052 or peg.1860 or peg.1861 or peg.1862 or peg.1863 or peg.1864 or peg.2800 or peg.3037 or peg.937 | -
rxn12638: aminopeptidase | H2O + gly-pro-L → Glycine + H+ + L-Proline | cytosol | 3.4.11.2 | peg.2598 or peg.3245 or peg.4295 or peg.4680 or peg.5717 | -
rxn05682: allantoin transport in via proton symport | H+ [extracellular] + (S)(+)-Allantoin_C4H6N4O3 [extracellular] ⇌ H+ [cytosol] + (S)(+)-Allantoin_C4H6N4O3 [cytosol] | several | - | peg.4445 or peg.6314 | -
rxn00707: ITP:cytidine 5'-phosphotransferase | ITP + Cytidine ⇌ CMP + IDP | cytosol | 2.7.1.48 | peg.2565 | -
rxn00038: (R)-3-((R)-3-Hydroxybutanoyloxy)-butanoate hydroxybutanoylhydrolase | H2O + (R)-3-((R)-3-Hydroxybutanoyloxy)butanoate ⇌ H+ + 2 (R)-3-Hydroxybutanoate | cytosol | 3.1.1.22 | peg.5788 | -
rxn05146: L-Glutamate-ABC transport | H2O [cytosol] + ATP [cytosol] + L-Glutamate [extracellular] → ADP [cytosol] + Phosphate [cytosol] + L-Glutamate [cytosol] + H+ [cytosol] | several | 3.6.3.21 | (peg.1659 and peg.3750) or (peg.2113 and peg.3750) or (peg.3749 and peg.3750) | -
rxn00001: Pyrophosphate phosphohydrolase | H2O + PPi → 2 Phosphate + 2 H+ | cytosol | 3.6.1.1 | peg.3984 | -
rxn10313: isopentadecanoyl-lipoteichoic acid synthesis (n=24), linked, N-acetylglucosamine substituted | 24 UDP-N-acetylglucosamine + Isopentadecanoyllipoteichoic acid (n=24), linked, unsubstituted ⇌ 24 UDP + Isopentadecanoyllipoteichoic acid (n=24), linked, N-acetyl-D-glucosamine | cytosol | 2.7.8.- | peg.1723 or peg.1725 | -
rxn05312: PIt6 | Phosphate [cytosol] + H+ [cytosol] → Phosphate [extracellular] + H+ [extracellular] | several | 2.A.20.-.- | peg.1338 or peg.2306 | -
rxn05172: Taurine-ABC transport | H2O [cytosol] + ATP [cytosol] + Taurine [extracellular] → ADP [cytosol] + Phosphate [cytosol] + H+ [cytosol] + Taurine [cytosol] | several | 3.6.3.36, 3.A.1.17.- | peg.2481 or peg.3003 or peg.3020 or peg.3021 or peg.3022 or peg.3437 or peg.3894 or peg.3898 or peg.4200 or (peg.4770 and peg.4771) or peg.5811 or peg.5818 | -
rxn05156: L-Ornithine-ABC transport | H2O [cytosol] + ATP [cytosol] + Ornithine [extracellular] → ADP [cytosol] + Phosphate [cytosol] + Ornithine [cytosol] + H+ [cytosol] | several | 3.6.3.21 | peg.1534 or peg.1985 or peg.4751 or peg.5034 or peg.7207 | -
rxn05540: Dipeptide transport via ABC system (ala-gln) | H2O [cytosol] + ATP [cytosol] + Ala-Gln [extracellular] → ADP [cytosol] + Phosphate [cytosol] + H+ [cytosol] + Ala-Gln [cytosol] | several | 3.6.3.23, 3.A.1.5.- | peg.1048 or peg.1049 or peg.1050 or peg.1051 or peg.1052 or peg.1860 or peg.1861 or peg.1862 or peg.1863 or peg.1864 or peg.2800 or peg.3037 or peg.937 | -
rxn05179: L-Isoleucine-ABC transport | H2O [cytosol] + ATP [cytosol] + L-Isoleucine [extracellular] → ADP [cytosol] + Phosphate [cytosol] + H+ [cytosol] + L-Isoleucine [cytosol] | several | 3.6.3.22 | peg.3431 or peg.3432 or peg.3433 or peg.3434 or peg.3785 or peg.3786 or peg.3787 or peg.3788 or peg.3852 or peg.3925 or peg.3927 or peg.4318 or peg.4319 or peg.4320 or peg.4321 | -
rxn03839: AMID5 | H2O + Acrylamide → NH3 + Acrylate | cytosol | 3.5.1.4 | peg.301 or peg.586 | -
rxn05151: L-Lysine-ABC transport | H2O [cytosol] + ATP [cytosol] + L-Lysine [extracellular] → ADP [cytosol] + Phosphate [cytosol] + L-Lysine [cytosol] + H+ [cytosol] | several | 3.6.3.21 | peg.1534 or peg.1985 or peg.4751 or peg.5034 or peg.7207 | -
rxn06874: reduced ferredoxin:dinitrogen oxidoreductase (ATP-hydrolysing) | 16 H2O + 16 ATP + N2 + 8 Reducedferredoxin ⇌ 16 ADP + 16 Phosphate + 2 NH3 + 6 H+ + 8 Oxidizedferredoxin + H2 | cytosol | 1.18.6.1 | peg.643 or peg.644 or peg.645 | -
rxn10118: hydrogenase (ubiquinone-8: 2 protons) | 2 H+ [cytosol] + H2 [cytosol] + Ubiquinone-8 [cytosol] → 2 H+ [extracellular] + Ubiquinol-8 [cytosol] | several | 1.18.99.1 | (peg.3598 and peg.725) or (peg.4017 and peg.725) or (peg.709 and peg.710) or (peg.709 and peg.727) or (peg.710 and peg.726) or (peg.725 and peg.838) or (peg.726 and peg.727) | -
rxn00062: ATP phosphohydrolase (protein-secreting) | H2O + ATP → ADP + Phosphate + H+ | cytosol | 3.6.1.3 | none (spontaneous) | -
rxn01208: 2-Oxo-4-methyl-3-carboxypentanoate decarboxylation | H+ + 2-isopropyl-3-oxosuccinate → CO2 + 4MOP | cytosol | - | none (spontaneous) | -
rxn04132 | H2O + 5-Hydroxyisourate → CO2 + (R)-Allantoin | cytosol | - | none (spontaneous) | -
rxn04133 | H2O + 5-Hydroxyisourate → CO2 + (S)(+)-Allantoin_C4H6N4O3 | cytosol | - | none (spontaneous) | -
rxn05319: H2Ot5 | H2O [cytosol] → H2O [extracellular] | several | - | none (spontaneous) | -
rxn05467: CO2 transport via diffusion | CO2 [extracellular] ⇌ CO2 [cytosol] | several | - | none (spontaneous) | -
rxn05468: O2 transport via diffusion | O2 [extracellular] ⇌ O2 [cytosol] | several | - | none (spontaneous) | -
rxn02374: L-glutamate 5-semialdehyde dehydratase (spontaneous) | L-Glutamate5-semialdehyde → H2O + H+ + 1-Pyrroline-5-carboxylate | cytosol | - | none (spontaneous) | -
rxn05116 | H+ + 2-Amino-3-oxo-4-phosphonooxybutyrate → CO2 + 3-Amino-2-oxopropyl phosphate | cytosol | - | none (spontaneous) | -
rxn03012 | L-2-Amino-6-oxopimelate → H2O + H+ + tetrahydrodipicolinate | cytosol | 3.5.99.- | none (spontaneous) | -
rxn02666: L-2-amino-3-oxobutanoate decarboxylation (spontaneous) | H+ + L-2-Amino-acetoacetate → CO2 + Aminoacetone | cytosol | - | none (spontaneous) | -
rxn04457 | H+ + 5-Hydroxy-2-oxo-4-ureido-2,5-dihydro-1H-imidazole-5-carboxylate → CO2 + (R)-Allantoin | cytosol | - | none (spontaneous) | -
rxn04456 | H+ + 5-Hydroxy-2-oxo-4-ureido-2,5-dihydro-1H-imidazole-5-carboxylate → CO2 + (S)(+)-Allantoin_C4H6N4O3 | cytosol | 4.1.1.- | none (spontaneous) | -
rxn01664: 2-Aminoadipate 6-semialdehyde | 2-Aminoadipate 6-semialdehyde → H2O + H+ + delta1-Piperideine-6-L-carboxylate | cytosol | 1.4.1.18 | none (spontaneous) | -
rxn02916: 6-Amino-2-oxohexanoate cyclation | 2-Oxo-6-aminocaproate → H2O + H+ + delta1-Piperideine-2-carboxylate | cytosol | - | none (spontaneous) | -
rxn10571: magnesium transport via ABC system | H2O [cytosol] + ATP [cytosol] + Mg [extracellular] → ADP [cytosol] + Phosphate [cytosol] + H+ [cytosol] + Mg [cytosol] | several | 3.6.3.2, 7.2.2.m | UNIVERSAL | -
rxn05195: Fe3+-ABC transport | H2O [cytosol] + ATP [cytosol] + fe3 [extracellular] → ADP [cytosol] + Phosphate [cytosol] + H+ [cytosol] + fe3 [cytosol] | several | 3.6.3.30, 7.2.2.e | UNIVERSAL | -
rxn00056: Fe(II):oxygen oxidoreductase | O2 + 4 H+ + 4 Fe2+ ⇌ 2 H2O + 4 fe3 | cytosol | 1.16.3.1 | peg.4605 | -
rxn05555: iron (II) transport via ABC system | H2O [cytosol] + ATP [cytosol] + Fe2+ [extracellular] → ADP [cytosol] + Phosphate [cytosol] + H+ [cytosol] + Fe2+ [cytosol] | several | - | UNIVERSAL | -
rxn03181: ATP:2,3,2',3'-tetrakis(3-hydroxytetradecanoyl)-D-glucosaminyl-beta- | ATP + Lipid A disaccharide ⇌ ADP + Lipid IV(A) | cytosol | 2.7.1.130 | INITIAL GAP FILLING | -
rxn03917: sedoheptulose 7-phosphate isomerase | Sedoheptulose7-phosphate ⇌ D-Glycero-D-manno-heptose7-phosphate | cytosol | 5.-.-.- | INITIAL GAP FILLING | -
rxn03919: D-glycero-D-manno-heptose 1,7-bisphosphate phosphatase | H2O + D-Glycero-D-manno-heptose1-7-bisphosphate → Phosphate + H+ + D-Glycero-D-manno-heptose1-phosphate | cytosol | 3.1.-.- | INITIAL GAP FILLING | -
rxn06848: Endotoxin Synthesis (myristoyl transferase) | Lauroyl-KDO2-lipid IV(A) + Myristoyl-ACP → kdo2-lipid a + ACP | cytosol | 2.3.1.- | INITIAL GAP FILLING | -
rxn08710: heptosyltransferase I (LPS core synthesis) | kdo2-lipid a + ADP-L-glycero-D-manno-heptose ⇌ ADP + heptosyl-kdo2-lipidA | cytosol | 2.4.1.- | INITIAL GAP FILLING | -
rxn08711: heptosyltransferase II (LPS core synthesis) | ADP-L-glycero-D-manno-heptose + heptosyl-kdo2-lipidA ⇌ ADP + heptosyl-heptosyl-kdo2-lipidA | cytosol | 2.4.1.- | peg.431 or peg.434 | -
rxn08708: LPS heptose kinase I (LPS core synthesis) | ATP + heptosyl-heptosyl-kdo2-lipidA ⇌ ADP + phospho-heptosyl-heptosyl-kdo2-lipidA | cytosol | 2.7.-.- | INITIAL GAP FILLING | -
rxn08712: heptosyltransferase III (LPS core synthesis) | ADP-L-glycero-D-manno-heptose + phospho-heptosyl-heptosyl-kdo2-lipidA ⇌ ADP + heptosyl-phospho-heptosyl-heptosyl-kdo2-lipidA | cytosol | 2.4.1.- | INITIAL GAP FILLING | -
rxn08709: LPS heptose kinase II (LPS core synthesis) | ATP + heptosyl-phospho-heptosyl-heptosyl-kdo2-lipidA ⇌ ADP + phospho-heptosyl-phospho-heptosyl-heptosyl-kdo2-lipidA | cytosol | - | INITIAL GAP FILLING | -
rxn08954: 3-deoxy-D-manno-octulosonic acid transferase III (LPS core biosynthesis) | CMP-KDO + phospho-heptosyl-phospho-heptosyl-heptosyl-kdo2-lipidA ⇌ CMP + kdo-phospho-heptosyl-phospho-heptosyl-heptosyl-kdo2-lipidA | cytosol | - | INITIAL GAP FILLING | -
rxn01258: Chorismate hydroxymutase | Chorismate ⇌ Isochorismate | cytosol | 5.4.4.2 | GAP FILLING | -
rxn11702: 2-succinyl-5-enolpyruvyl-6-hydroxy-3-cyclohexene-1-carboxylate | 2-Oxoglutarate + H+ + Isochorismate → CO2 + 2-Succinyl-5-enolpyruvyl-6-hydroxy-3-cyclohexene-1-carboxylate | cytosol | 2.2.1.9 | GAP FILLING | -
rxn11703: 2-succinyl-6-hydroxy-2,4-cyclohexadiene-1-carboxylate synthase | 2-Succinyl-5-enolpyruvyl-6-hydroxy-3-cyclohexene-1-carboxylate → Pyruvate + SHCHC | cytosol | 4.2.99.20 | GAP FILLING | -
rxn02832: O-succinylbenzoate-CoA synthase | SHCHC → H2O + Succinylbenzoate | cytosol | 4.2.1.- | GAP FILLING | -
rxn02831: O-Succinylbenzoate:CoA ligase (AMP-forming) | ATP + CoA + H+ + Succinylbenzoate → PPi + AMP + Succinylbenzoyl-CoA | cytosol | 6.2.1.26 | GAP FILLING | -
rxn02898: O-Succinylbenzoyl-CoA 1,4-dihydroxy-2-naphthoate-lyase | Succinylbenzoyl-CoA → CoA + 1-4-Dihydroxy-2-naphthoate | cytosol | 4.1.3.36 | GAP FILLING | -
rxn02270: (S)-2-methylbutanoyl-CoA:acceptor 2,3-oxidoreductase | FAD + 2-Methylbutyryl-CoA ⇌ FADH2 + Tiglyl-CoA | cytosol | 1.3.99.3 | GAP FILLING | -
rxn02939: 4-phospho-D-erythronate:NAD+ 2-oxidoreductase | NAD + 4-Phosphoerythronate ⇌ NADH + H+ + 2-Oxo-3-hydroxy-4-phosphobutanoate | cytosol | 1.1.1.290 | GAP FILLING | -
rxn03167: 2-Amino-4-hydroxy-6-(erythro-1,2,3-trihydroxypropyl) | 3 H2O + 7,8-Dihydroneopterin 3'-triphosphate → 3 Phosphate + 3 H+ + Dihydroneopterin | cytosol | 3.1.3.1 | GAP FILLING | -
rxn03907: CTP: 2-C-Methyl-D-erythritol 4-phosphate cytidylyltransferase | CTP + 2-C-methyl-D-erythritol4-phosphate ⇌ PPi + 4--cytidine5-diphospho-2-C-methyl-D-erythritol | cytosol | 2.7.7.60 | GAP FILLING | -
rxn04794: Acetyl-CoA:formate C-acetyltransferase | CoA + 2-Oxobutyrate ⇌ Formate + Propionyl-CoA | cytosol | 2.3.1.54 | GAP FILLING | -
rxn10114: formate dehydrogenase (quinone-8: 2 protons) | Formate [cytosol] + 3 H+ [cytosol] + Ubiquinone-8 [cytosol] → CO2 [cytosol] + 2 H+ [extracellular] + Ubiquinol-8 [cytosol] | several | 1.2.2.1 | peg.1818 and peg.1819 and peg.7229 | -
rxn05559: formate transport in via proton symport | Formate [extracellular] + H+ [extracellular] ⇌ Formate [cytosol] + H+ [cytosol] | several | - | BIOLOG GAP FILLING | -
rxn00669: Propanoate:CoA ligase (ADP-forming) | ATP + CoA + Propionate ⇌ ADP + Phosphate + Propionyl-CoA | cytosol | 6.2.1.13 | peg.2135 or peg.3199 | -
rxn05039: pyrimidine phosphatase | H2O + 5-Amino-6--5-phosphoribitylaminouracil → Phosphate + H+ + 4--1-D-Ribitylamino-5-aminouracil | cytosol | 3.1.3.- | GAP FILLING | -
rxn05166: Cobalt-ABC transport | H2O [cytosol] + ATP [cytosol] + Co2+ [extracellular] → ADP [cytosol] + Phosphate [cytosol] + H+ [cytosol] + Co2+ [cytosol] | several | - | GAP FILLING | -
rxn05481: 5-Methylthio-D-ribose transport in/out via proton symport | H+ [extracellular] + 5-Methylthio-D-ribose [extracellular] ⇌ H+ [cytosol] + 5-Methylthio-D-ribose [cytosol] | several | - | GAP FILLING | -
rxn10821: Ca ATPase | H2O [cytosol] + ATP [cytosol] + 2 Ca2+ [cytosol] ⇌ ADP [cytosol] + Phosphate [cytosol] + 2 Ca2+ [extracellular] + H+ [extracellular] | several | - | GAP FILLING | -
rxn12590: trans-4-Hydroxy-L-proline transport via proton symport | H+ [extracellular] + trans-4-Hydroxy-L-proline [extracellular] ⇌ H+ [cytosol] + trans-4-Hydroxy-L-proline [cytosol] | several | - | BIOLOG GAP FILLING | -
rxn05683: butanoate transport in via proton symport | H+ [extracellular] + Butyrate [extracellular] ⇌ H+ [cytosol] + Butyrate [cytosol] | several | - | BIOLOG GAP FILLING | -
rxn12556: Decanoic acid transport via proton symport | H+ [extracellular] + Decanoate [extracellular] ⇌ H+ [cytosol] + Decanoate [cytosol] | several | - | BIOLOG GAP FILLING | -
rxn12596: Hexanoic acid transport via proton symport | H+ [extracellular] + Hexanoate [extracellular] ⇌ H+ [cytosol] + Hexanoate [cytosol] | several | - | BIOLOG GAP FILLING | -
rxn12572: 2-Methylmaleate transport via proton symport | 2 H+ [extracellular] + Citraconate [extracellular] ⇌ 2 H+ [cytosol] + Citraconate [cytosol] | several | - | BIOLOG GAP FILLING | -
rxn05211: citrate uptake | H+ [extracellular] + Citrate [extracellular] ⇌ H+ [cytosol] + Citrate [cytosol] | several | 2.A.1.6.- | BIOLOG GAP FILLING | -
rxn05208: Na+ lactate / malate H+ antiporter | H+ [cytosol] + L-Malate [cytosol] + D-Lactate [extracellular] + Na+ [extracellular] ⇌ H+ [extracellular] + L-Malate [extracellular] + D-Lactate [cytosol] + Na+ [cytosol] | several | - | BIOLOG GAP FILLING | -
rxn12586: 1-(4-Hydroxyphenyl)-2-aminoethanol transport via proton antiport | H+ [cytosol] + Octopamine [extracellular] ⇌ H+ [extracellular] + Octopamine [cytosol] | several | - | BIOLOG GAP FILLING | -
rxn05494: D-alanine transport in via proton symport | H+ [extracellular] + D-Alanine [extracellular] ⇌ H+ [cytosol] + D-Alanine [cytosol] | several | 2.A.3.1.- | BIOLOG GAP FILLING | -
rxn00851: D-AlanineD-Alanine ligase (ADP-forming) | ATP + 2 D-Alanine → ADP + Phosphate + H+ + Ala-Ala | cytosol | 6.3.2.4 | peg.5385 | -
rxn03164: UDP-N-acetylmuramoyl-L-alanyl-D-glutamyl-meso-2,6- | ATP + Ala-Ala + UDP-N-acetylmuramoyl-L-alanyl-D-gamma-glutamyl-meso-2-6-diaminopimelate → ADP + Phosphate + H+ + UDP-N-acetylmuramoyl-L-alanyl-D-glutamyl-6-carboxy-L-lysyl-D-alanyl- D-alanine | cytosol | 6.3.2.10 | peg.5391 | -
rxn12530: D-Aspartate transport via proton symport | H+ [extracellular] + D-Aspartate [extracellular] ⇌ H+ [cytosol] + D-Aspartate [cytosol] | several | - | BIOLOG GAP FILLING | -
rxn12537: D-Fructose 6-phosphate transport via proton symport | H+ [extracellular] + D-fructose-6-phosphate [extracellular] ⇌ H+ [cytosol] + D-fructose-6-phosphate [cytosol] | several | - | BIOLOG GAP FILLING | -
rxn05571: D-gluconate transport via proton symport | H+ [extracellular] + GLCN [extracellular] ⇌ H+ [cytosol] + GLCN [cytosol] | several | - | BIOLOG GAP FILLING | -
rxn05603: D-malate transport in via proton symport | H+ [extracellular] + D-Malate [extracellular] ⇌ H+ [cytosol] + D-Malate [cytosol] | several | - | BIOLOG GAP FILLING | -
rxn12587: Mannitol transport via proton symport | H+ [extracellular] + D-Mannitol [extracellular] ⇌ H+ [cytosol] + D-Mannitol [cytosol] | several | - | BIOLOG GAP FILLING | -
rxn05649: D-serine transport in/out via proton symport | H+ [extracellular] + D-Serine [extracellular] ⇌ H+ [cytosol] + D-Serine [cytosol] | several | 2.A.3.1.- | BIOLOG GAP FILLING | -
rxn05648: D-sorbitol transport in via proton symport | H+ [extracellular] + Sorbitol [extracellular] ⇌ H+ [cytosol] + Sorbitol [cytosol] | several | - | BIOLOG GAP FILLING | -
rxn12521: D-Threonine transport via proton symport | H+ [extracellular] + D-Threonine [extracellular] ⇌ H+ [cytosol] + D-Threonine [cytosol] | several | - | BIOLOG GAP FILLING | -
rxn05303: ARGt2 | L-Arginine [extracellular] + H+ [extracellular] ⇌ L-Arginine [cytosol] + H+ [cytosol] | several | - | BIOLOG GAP FILLING | -
rxn05694: L-Pyroglutamic Acid transport in via proton symport | H+ [extracellular] + 5-Oxoproline [extracellular] ⇌ H+ [cytosol] + 5-Oxoproline [cytosol] | several | - | BIOLOG GAP FILLING | -
rxn05634: propionate transport in/out via proton symport | H+ [extracellular] + Propionate [extracellular] ⇌ H+ [cytosol] + Propionate [cytosol] | several | 2.A.20.-.- | BIOLOG GAP FILLING | -
rxn12571: Quinate transport via proton symport | H+ [extracellular] + Quinate [extracellular] ⇌ H+ [cytosol] + Quinate [cytosol] | several | - | BIOLOG GAP FILLING | -
rxn09658: sucrose transport in via proton symport | H+ [extracellular] + Sucrose [extracellular] ⇌ H+ [cytosol] + Sucrose [cytosol] | several | - | BIOLOG GAP FILLING | -
rxn12538: Tween 80 transport via proton symport | H+ [extracellular] + Tween 80 [extracellular] ⇌ H+ [cytosol] + Tween 80 [cytosol] | several | - | BIOLOG GAP FILLING | -
rxn12561: 3-Hydroxy-2-methylpropanoate transport via proton symport | H+ [extracellular] + 3-Hydroxyisobutyrate [extracellular] ⇌ H+ [cytosol] + 3-Hydroxyisobutyrate [cytosol] | several | - | BIOLOG GAP FILLING | -
rxn05593: inositol transport in via proton symport | H+ [extracellular] + L-Inositol [extracellular] ⇌ H+ [cytosol] + L-Inositol [cytosol] | several | - | BIOLOG GAP FILLING | -
rxn10559: ydroxyphenylacetate transport in via proton symporter | H+ [extracellular] + 4-Hydroxyphenylacetate [extracellular] ⇌ H+ [cytosol] + 4-Hydroxyphenylacetate [cytosol] | several | - | BIOLOG GAP FILLING | -
rxn12536: sorbate transport via proton symport | H+ [extracellular] + sorbate [extracellular] ⇌ H+ [cytosol] + sorbate [cytosol] | several | - | BIOLOG GAP FILLING | -
rxn12563: Acetamide transport via proton symport | H+ [extracellular] + Acetamide [extracellular] ⇌ H+ [cytosol] + Acetamide [cytosol] | several | - | BIOLOG GAP FILLING | -
rxn00231: Acetamide amidohydrolase | H2O + Acetamide → NH3 + Acetate | cytosol | 3.5.1.4 | peg.301 or peg.586 | -
rxn05491: adenine transport in via proton symport | H+ [extracellular] + Adenine [extracellular] ⇌ H+ [cytosol] + Adenine [cytosol] | several | - | BIOLOG GAP FILLING | -
rxn12597: Agmatine transport via proton antiport | 2 H+ [cytosol] + Agmatine [extracellular] ⇌ 2 H+ [extracellular] + Agmatine [cytosol] | several | - | BIOLOG GAP FILLING | -
rxn05711: D-Asparagine transport in via proton symport | H+ [extracellular] + D-Asparagine [extracellular] ⇌ H+ [cytosol] + D-Asparagine [cytosol] | several | - | BIOLOG GAP FILLING | -
rxn05709: D-Lysine transport in via proton symport | H+ [extracellular] + D-Lysine [extracellular] ⇌ H+ [cytosol] + D-Lysine [cytosol] | several | - | BIOLOG GAP FILLING | -
rxn05715: D-Valine transport in via proton symport | H+ [extracellular] + D-Valine [extracellular] ⇌ H+ [cytosol] + D-Valine [cytosol] | several | - | BIOLOG GAP FILLING | -
rxn05551: ethanolamine transport in/out via proton symport | H+ [extracellular] + Aminoethanol [extracellular] ⇌ H+ [cytosol] + Aminoethanol [cytosol] | several | 2.A.3.5.- | BIOLOG GAP FILLING | -
rxn05708: Formamide transport in via proton symport | H+ [extracellular] + Formamide [extracellular] ⇌ H+ [cytosol] + Formamide [cytosol] | several | - | BIOLOG GAP FILLING | -
rxn05204: Guanosine ion-coupled transport | H+ [extracellular] + Guanosine [extracellular] ⇌ H+ [cytosol] + Guanosine [cytosol] | several | - | BIOLOG GAP FILLING | -
rxn05706: Histamine transport in via proton symport | H+ [extracellular] + Histamine [extracellular] ⇌ H+ [cytosol] + Histamine [cytosol] | several | - | BIOLOG GAP FILLING | -
rxn05674: L-Citrulline transport in via proton symport | H+ [extracellular] + Citrulline [extracellular] ⇌ H+ [cytosol] + Citrulline [cytosol] | several | - | BIOLOG GAP FILLING | -
rxn05307: SERt2 | L-Serine [extracellular] + H+ [extracellular] ⇌ L-Serine [cytosol] + H+ [cytosol] | several | 2.A.42.-.- | BIOLOG GAP FILLING | -
rxn12533: Phenethylamine transport via proton antiport | H+ [cytosol] + Phenethylamine [extracellular] ⇌ H+ [extracellular] + Phenethylamine [cytosol] | several | - | BIOLOG GAP FILLING | -
rxn12566: 5-Aminopentanoate transport via proton symport | H+ [extracellular] + 5-Aminopentanoate [extracellular] ⇌ H+ [cytosol] + 5-Aminopentanoate [cytosol] | several | - | BIOLOG GAP FILLING | -
rxn05725: 2-Aminoethyl Phosphonic Acid transport in via proton symport | H+ [extracellular] + Ciliatine [extracellular] ⇌ H+ [cytosol] + Ciliatine [cytosol] | several | - | BIOLOG GAP FILLING | -
rxn05727: 2-Deoxy-D-Glucose 6-Phosphate transport in via proton symport | H+ [extracellular] + 2-Deoxy-D-glucose 6-phosphate [extracellular] ⇌ H+ [cytosol] + 2-Deoxy-D-glucose 6-phosphate [cytosol] | several | - | BIOLOG GAP FILLING | -
rxn05482: 6-Phospho-D-gluconate transport in/out via proton symport | H+ [extracellular] + 6-Phospho-D-gluconate [extracellular] ⇌ H+ [cytosol] + 6-Phospho-D-gluconate [cytosol] | several | - | BIOLOG GAP FILLING | -
rxn11400: 2',3'-Cyclic AMP transport in via proton symport | H+ [extracellular] + 2',3'-Cyclic AMP [extracellular] ⇌ H+ [cytosol] + 2',3'-Cyclic AMP [cytosol] | several | - | BIOLOG GAP FILLING | -
rxn02521: 2',3'-Cyclic AMP 3'-nucleotidohydrolase | H2O + 2',3'-Cyclic AMP → 3'-AMP | cytosol | 3.1.4.16 | peg.4091 | -
rxn05476: 3'-AMP transport in/out via proton symport | H+ [extracellular] + 3'-AMP [extracellular] ⇌ H+ [cytosol] + 3'-AMP [cytosol] | several | - | BIOLOG GAP FILLING | -
rxn05721: Adenosine- 2'-Monophosphate transport in via proton symport | H+ [extracellular] + AMP 2'-phosphate [extracellular] ⇌ H+ [cytosol] + AMP 2'-phosphate [cytosol] | several | - | BIOLOG GAP FILLING | -
rxn05497: AMP transport in/out via proton symport | AMP [extracellular] + H+ [extracellular] ⇌ AMP [cytosol] + H+ [cytosol] | several | - | BIOLOG GAP FILLING | -
rxn11401: 2',3'-Cyclic CMP transport in via proton symport | H+ [extracellular] + 2',3'-Cyclic CMP [extracellular] ⇌ H+ [cytosol] + 2',3'-Cyclic CMP [cytosol] | several | - | BIOLOG GAP FILLING | -
rxn05724: Cytidine- 2'- Monophosphate transport in via proton symport | H+ [extracellular] + 2'-Cytidylic acid [extracellular] ⇌ H+ [cytosol] + 2'-Cytidylic acid [cytosol] | several | - | BIOLOG GAP FILLING | -
rxn05719: Cytidine- 3',5'-Cyclic Monophosphate transport in via proton symport | H+ [extracellular] + 3',5'-Cyclic CMP [extracellular] ⇌ H+ [cytosol] + 3',5'-Cyclic CMP [cytosol] | several | - | BIOLOG GAP FILLING | -
rxn05477: 3'-CMP transport in via proton symport | H+ [extracellular] + 3'-CMP [extracellular] ⇌ H+ [cytosol] + 3'-CMP [cytosol] | several | - | BIOLOG GAP FILLING | -
rxn05525: CMP transport in/out via proton symport | CMP [extracellular] + H+ [extracellular] ⇌ CMP [cytosol] + H+ [cytosol] | several | - | BIOLOG GAP FILLING | -
rxn05474: D-Glycerate 2-phosphate transport in/out via proton symport | H+ [extracellular] + 2-Phospho-D-glycerate [extracellular] ⇌ H+ [cytosol] + 2-Phospho-D-glycerate [cytosol] | several | - | BIOLOG GAP FILLING | -
rxn12617: D-Glucosamine 6-phosphate transport via proton symport | H+ [extracellular] + D-Glucosamine phosphate [extracellular] ⇌ H+ [cytosol] + D-Glucosamine phosphate [cytosol] | several | - | BIOLOG GAP FILLING | -
rxn12582: D-Glucose 1-phosphate transport via proton symport | H+ [extracellular] + Glucose-1-phosphate [extracellular] ⇌ H+ [cytosol] + Glucose-1-phosphate [cytosol] | several | - | BIOLOG GAP FILLING | -
rxn05609: MAN1P transport in/out via proton symport | H+ [extracellular] + D-Mannose1-phosphate [extracellular] ⇌ H+ [cytosol] + D-Mannose1-phosphate [cytosol] | several | - | BIOLOG GAP FILLING | -
rxn05676: MAN6P transport in/out via proton symport | H+ [extracellular] + D-mannose-6-phosphate [extracellular] ⇌ H+ [cytosol] + D-mannose-6-phosphate [cytosol] | several | - | BIOLOG GAP FILLING | -
rxn12547: 2',3'-Cyclic GMP transport via proton symport | H+ [extracellular] + 2',3'-Cyclic GMP [extracellular] ⇌ H+ [cytosol] + 2',3'-Cyclic GMP [cytosol] | several | - | BIOLOG GAP FILLING | -
rxn03483: 2',3'-Cyclic GMP 3'-nucleotidohydrolase | H2O + 2',3'-Cyclic GMP → Gp | cytosol | 3.1.4.16 | peg.4091 | -
rxn05478: Guanosine 3'-phsophate transport in/out via proton symport | H+ [extracellular] + Gp [extracellular] ⇌ H+ [cytosol] + Gp [cytosol] | several | - | BIOLOG GAP FILLING | -
rxn05720: Guanosine- 3',5'-Cyclic Monophosphate transport in via proton symport | H+ [extracellular] + cGMP [extracellular] ⇌ H+ [cytosol] + cGMP [cytosol] | several | - | BIOLOG GAP FILLING | -
rxn05471: GMP transport via proton symport | H+ [extracellular] + GMP [extracellular] ⇌ H+ [cytosol] + GMP [cytosol] | several | - | BIOLOG GAP FILLING | -
rxn05639: D-O-Phosphoserine transport in/out via proton symport | H+ [extracellular] + D-O-Phosphoserine [extracellular] ⇌ H+ [cytosol] + D-O-Phosphoserine [cytosol] | several | - | BIOLOG GAP FILLING | -
rxn12580: Phosphotyrosine transport via proton symport | H+ [extracellular] + Phosphotyrosine [extracellular] ⇌ H+ [cytosol] + Phosphotyrosine [cytosol] | several | - | BIOLOG GAP FILLING | -
rxn05640: O-Phospho-L-serine transport in via proton symport | H+ [extracellular] + phosphoserine [extracellular] ⇌ H+ [cytosol] + phosphoserine [cytosol] | several | - | BIOLOG GAP FILLING | -
rxn11407: L-Threonine phosphate transport in via proton symport | H+ [extracellular] + L-Threonine phosphate [extracellular] ⇌ H+ [cytosol] + L-Threonine phosphate [cytosol] | several | - | BIOLOG GAP FILLING | -
rxn05716: O-Phosphoryl-Ethanolamine transport in via proton symport | H+ [extracellular] + Phosphoethanolamine [extracellular] ⇌ H+ [cytosol] + Phosphoethanolamine [cytosol] | several | - | BIOLOG GAP FILLING | -
rxn05473: 2-Phosphoglycolate transport in/out via proton symport | H+ [extracellular] + 2-Phosphoglycolate [extracellular] ⇌ H+ [cytosol] + 2-Phosphoglycolate [cytosol] | several | - | BIOLOG GAP FILLING | -
rxn05502: L-arginine phosphate transport in/out via proton symport | H+ [extracellular] + Phosphoarginine [extracellular] ⇌ H+ [cytosol] + Phosphoarginine [cytosol] | several | - | BIOLOG GAP FILLING | -
rxn05723: Phosphocreatine transport in via proton symport | H+ [extracellular] + Phosphocreatine [extracellular] ⇌ H+ [cytosol] + Phosphocreatine [cytosol] | several | - | BIOLOG GAP FILLING | -
rxn05630: Phosphoenolpyruvate transport in via proton symport | Phosphoenolpyruvate [extracellular] + H+ [extracellular] ⇌ Phosphoenolpyruvate [cytosol] + H+ [cytosol] | several | - | BIOLOG GAP FILLING | -
rxn00461: Phosphoenolpyruvate:UDP-N-acetyl-D-glucosamine | UDP-N-acetylglucosamine + Phosphoenolpyruvate ⇌ Phosphate + H+ + UDP-N-acetylglucosamine enolpyruvate | cytosol | 2.5.1.7 | peg.2721 or peg.3549 | -
rxn02285: UDP-N-acetylmuramate:NADP+ oxidoreductase | NADPH + H+ + UDP-N-acetylglucosamine enolpyruvate → NADP + UDP-MurNAc | cytosol | 1.1.1.158 | peg.5700 | -
rxn05718: Phosphoryl Choline transport in via proton symport | H+ [extracellular] + Phosphocholine [extracellular] ⇌ H+ [cytosol] + Phosphocholine [cytosol] | several | - | BIOLOG GAP FILLING | -
rxn11268: phosphate ABC transporter permease protein | PPi [extracellular] + H+ [extracellular] ⇌ PPi [cytosol] + H+ [cytosol] | several | - | BIOLOG GAP FILLING | -
rxn05679: dTMP transport in/out via proton symport | H+ [extracellular] + dTMP [extracellular] ⇌ H+ [cytosol] + dTMP [cytosol] | several | - | BIOLOG GAP FILLING | -
rxn05661: TMP transport in/out via proton symport | H+ [extracellular] + Trimetaphosphate [extracellular] ⇌ H+ [cytosol] + Trimetaphosphate [cytosol] | several | - | BIOLOG GAP FILLING | -
rxn05717: Tripolyphosphate transport in via proton symport | H+ [extracellular] + Triphosphate [extracellular] ⇌ H+ [cytosol] + Triphosphate [cytosol] | several | - | BIOLOG GAP FILLING | -
rxn10052: adenylate kinase (Inorganic triphosphate) | AMP + H+ + Triphosphate ⇌ ADP + PPi | cytosol | 2.7.4.3 | peg.5706 | -
rxn11402: 2',3'-Cyclic UMP transport in via proton symport | H+ [extracellular] + 2',3'-Cyclic UMP [extracellular] ⇌ H+ [cytosol] + 2',3'-Cyclic UMP [cytosol] | several | - | BIOLOG GAP FILLING | -
rxn11403: Uridine 2'-phosphate transport in via proton symport | H+ [extracellular] + Uridine 2'-phosphate [extracellular] ⇌ H+ [cytosol] + Uridine 2'-phosphate [cytosol] | several | - | BIOLOG GAP FILLING | -
rxn05480: 3'-UMP transport in via proton symport | H+ [extracellular] + 3'-UMP [extracellular] ⇌ H+ [cytosol] + 3'-UMP [cytosol] | several | - | BIOLOG GAP FILLING | -
rxn12610: Glycerol 2-phosphate transport via proton symport | H+ [extracellular] + Glycerol 2-phosphate [extracellular] ⇌ H+ [cytosol] + Glycerol 2-phosphate [cytosol] | several | - | BIOLOG GAP FILLING | -
rxn05729: Cystathionine transport in via proton symport | H+ [extracellular] + Cystathionine [extracellular] ⇌ H+ [cytosol] + Cystathionine [cytosol] | several | - | BIOLOG GAP FILLING | -
rxn12622: Cysteamine transport via proton antiport | H+ [cytosol] + Cysteamine [extracellular] ⇌ H+ [extracellular] + Cysteamine [cytosol] | several | - | BIOLOG GAP FILLING | -